Path2Models BMID000000141347: Porphyrin and chlorophyll metabolism
Organism: Idiomarina loihiensis (strain ATCC BAA-735 / DSM 15497 / L2-TR)
16 reactions and 25 genes.
The model assigns no subsystems; reactions are grouped by the KEGG pathway of their KEGG reaction, so a group may be only a fragment of its pathway. Arrows are two-way because the pipeline did not curate directions.

1. NADH:cob(III)alamine oxidoreductase (MNXR59111_i), EC 1.16.1.3
   H(+) + 2 H2O + NAD(+) + 2 cob(II)alamin <-> 2 H(+) + NADH(2-) + 2 hydroxocobalamin  (intracellular)
   Genes: fre [IL2359]
   KEGG R00097

2. protoheme IX farnesyltransferase (MNXR55622_i), EC 2.5.1.-
   H2O + heme b + Farnesyl diphosphate <-> diphosphate(3-) + ferroheme o  (intracellular)
   Genes: cyoE [IL0253] or MetaCyc_GI0U_254_MONOMER
   KEGG R07411

3. R07412 (MNXR2936_i)
   ferroheme o <-> heme a  (intracellular)
   Genes: IL_RS01280 [IL0254]
   KEGG R07412

4. L-glutamate:tRNA(Glu) ligase (AMP-forming) (MNXR48752_i), EC 6.1.1.17, 6.1.1.24
   ATP + L-glutamate + tRNA(Glu) <-> diphosphate(3-) + AMP + L-glutamyl-tRNA(Glu)  (intracellular)
   Genes: gltX [IL1770] or MetaCyc_GI0U_2266_MONOMER or MetaCyc_GI0U_1781_MONOMER
   KEGG R05578

5. L-glutamate-semialdehyde: NADP+ oxidoreductase(L-glutamyl-tRNA(Glu)-forming) (MNXR48203_i), EC 1.2.1.70
   H(+) + NADPH + L-glutamyl-tRNA(Glu) <-> (S)-4-amino-5-oxopentanoic acid zwitterion + NADP(+) + tRNA(Glu)  (intracellular)
   Genes: hemA [IL0926] or MetaCyc_GI0U_926_MONOMER
   KEGG R04109

6. (S)-4-Amino-5-oxopentanoate 4,5-aminomutase (MNXR2422_i), EC 5.4.3.8
   5-aminolevulinate <-> (S)-4-amino-5-oxopentanoic acid zwitterion  (intracellular)
   Genes: hemL [IL2245] or MetaCyc_GI0U_2260_MONOMER
   KEGG R02272

7. protoheme ferro-lyase (protoporphyrin-forming) (MNXR55401_i), EC 4.99.1.1
   2 H(+) + heme b <-> Fe(2+) + Protoporphyrin  (intracellular)
   Genes: hemH [IL2347] or MetaCyc_GI0U_2364_MONOMER
   KEGG R00310

8. protoporphyrinogen-IX:oxygen oxidoreductase (MNXR56673_i), EC 1.3.3.4
   3 hydrogen peroxide + Protoporphyrin <-> protoporphyrinogen(2-) + 3 dioxygen  (intracellular)
   KEGG R03222

9. Coproporphyrinogen:oxygen oxidoreductase(decarboxylating) (MNXR1272_i), EC 1.3.3.3
   2 H(+) + dioxygen + coproporphyrinogen III(4-) <-> 2 CO(2) + 2 H2O + protoporphyrinogen(2-)  (intracellular)
   Genes: hemF [IL0023] or hemN [IL0190] or hemW [IL1980] or MetaCyc_GI0U_191_MONOMER or MetaCyc_GI0U_23_MONOMER
   KEGG R03220

10. coproporphyrinogen-III:S-adenosyl-L-methionine oxidoreductase(decarboxylating) (MNXR1273_i), EC 1.3.99.22
   2 CO(2) + 2 5'-deoxyadenosine + protoporphyrinogen(2-) + 2 L-methionine zwitterion <-> 2 S-adenosyl-L-methionine + coproporphyrinogen III(4-)  (intracellular)
   Genes: hemN [IL0190] or hemW [IL1980] or hemF [IL0023] or MetaCyc_GI0U_191_MONOMER
   KEGG R06895

11. S-adenosyl-L-methionine:uroporphyrin-III C-methyltransferase (MNXR32574_i), EC 2.1.1.107
   H(+) + 2 S-adenosyl-L-homocysteine + dihydrosirohydrochlorin <-> 2 S-adenosyl-L-methionine + uroporphyrinogen III(8-)  (intracellular)
   Genes: IL_RS13110 [IL2560]
   KEGG R03194

12. Uroporphyrinogen-III carboxy-lyase (MNXR5288_i), EC 4.1.1.37
   4 H(+) + uroporphyrinogen III(8-) <-> 4 CO(2) + coproporphyrinogen III(4-)  (intracellular)
   Genes: hemE [IL2306] or MetaCyc_GI0U_2323_MONOMER
   KEGG R03197

13. Uroporphyrinogen I carboxy-lyase (MNXR5289_i), EC 4.1.1.37
   4 H(+) + uroporphyrinogen I <-> 4 CO(2) + coproporphyrinogen I  (intracellular)
   Genes: hemE [IL2306] or MetaCyc_GI0U_2323_MONOMER
   KEGG R04972

14. Hydroxymethylbilane hydro-lyase(cyclizing) (MNXR5287_i), EC 4.2.1.75
   H2O + uroporphyrinogen III(8-) <-> preuroporphyrinogen(8-)  (intracellular)
   Genes: IL_RS13105 [IL2559]
   KEGG R03165

15. porphobilinogen:(4-[2-carboxyethyl]-3-[carboxymethyl]pyrrol-2-yl)methyltransferase (hydrolysing) (MNXR2980_i), EC 2.5.1.61, 4.2.1.24, 4.3.1.8
   H2O + 4 porphobilinogen(1-) <-> 4 NH4(+) + preuroporphyrinogen(8-)  (intracellular)
   Genes: hemC [IL2558]
   KEGG R00084

16. 5-aminolevulinate hydro-lyase (adding 5-aminolevulinate and cyclizing; porphobilinogen-forming) (MNXR4380_i), EC 4.2.1.24
   H(+) + 2 H2O + porphobilinogen(1-) <-> 2 5-aminolevulinate  (intracellular)
   Genes: hemB [IL2365] or MetaCyc_GI0U_2382_MONOMER
   KEGG R00036

Genes: hemN, hemW, hemF, MetaCyc_GI0U_191_MONOMER, fre, MetaCyc_GI0U_23_MONOMER, cyoE, MetaCyc_GI0U_254_MONOMER, hemH, MetaCyc_GI0U_2364_MONOMER, hemE, MetaCyc_GI0U_2323_MONOMER, IL_RS13105, IL_RS13110, hemC, hemB, MetaCyc_GI0U_2382_MONOMER, hemL, MetaCyc_GI0U_2260_MONOMER, hemA, MetaCyc_GI0U_926_MONOMER, gltX, MetaCyc_GI0U_2266_MONOMER, MetaCyc_GI0U_1781_MONOMER, IL_RS01280